A KEGG organism pathway
Organism: Staphylococcus aureus subsp. aureus SA268 (CA-MRSA) (Prokaryotes > Bacteria > Bacilli > Staphylococcus)
The steps and any description are KEGG's general ones. This genome's genes are matched to them by orthology.

Reactions:
  di-trans,poly-cis-Undecaprenyl diphosphate => di-trans,poly-cis-Undecaprenyl phosphate. di-trans,poly-cis-Undecaprenyl diphosphate + H2O <=> di-trans,poly-cis-Undecaprenyl phosphate + Orthophosphate (R05627, EC 3.6.1.27). Catalysed by undecaprenyl-diphosphatase: bacA (SA268_0636).
  UDP-N-acetyl-D-glucosamine + di-trans,poly-cis-Undecaprenyl phosphate => beta-GlcNAc-P-undecaprenol. UDP-N-acetyl-D-glucosamine + di-trans,poly-cis-Undecaprenyl phosphate <=> UDP + beta-GlcNAc-P-undecaprenol (R12808). Catalysed by lipoteichoic acid polyisoprenyl-phosphate beta-N-acetylglucosaminyltransferase: SA268_0656.
  beta-GlcNAc-P-undecaprenol + Polyglycerolphosphate lipoteichoic acid => (DAG)1 (Glc)2 (GlcNAc)1 (Gro)2 (*)1 (P)2. n beta-GlcNAc-P-undecaprenol + Polyglycerolphosphate lipoteichoic acid <=> n di-trans,poly-cis-Undecaprenyl phosphate + G13185 (R12811). Catalysed by lipoteichoic acid glycosylation protein: SA268_1134.
  D-Alanine + (DAG)1 (Glc)2 (GlcNAc)1 (Gro)2 (*)1 (P)2 => (Ala)1 (DAG)1 (Glc)2 (GlcNAc)1 (Gro)2 (*)1 (P)2. ATP + D-Alanine + G13185 <=> AMP + Diphosphate + G13186 (R12812, EC 6.1.1.13). Catalysed by D-alanine--poly(phosphoribitol) ligase subunit 1: dltA (SA268_0814); membrane protein involved in D-alanine export: dltB (SA268_0815); D-alanine transfer protein: dltD (SA268_0817); D-alanine--poly(phosphoribitol) ligase subunit 2: dltC (SA268_0816).
  D-Alanine + (DAG)1 (Gal)2 (Glc)1 (Gro)2 (*)1 (P)2 => (Ala)1 (DAG)1 (Gal)2 (Glc)1 (Gro)2 (*)1 (P)2. ATP + D-Alanine + G13192 <=> AMP + Diphosphate + G13193 (R12904, EC 6.1.1.13). Catalysed by D-alanine--poly(phosphoribitol) ligase subunit 1: dltA; membrane protein involved in D-alanine export: dltB; D-alanine transfer protein: dltD; D-alanine--poly(phosphoribitol) ligase subunit 2: dltC.
  UDP-N-acetyl-D-glucosamine + di-trans,poly-cis-Undecaprenyl phosphate => N-Acetyl-alpha-D-glucosaminyl-diphospho-ditrans,octacis-undecaprenol. UDP-N-acetyl-D-glucosamine + di-trans,poly-cis-Undecaprenyl phosphate <=> N-Acetyl-alpha-D-glucosaminyl-diphospho-ditrans,octacis-undecaprenol + UMP (R12859, EC 2.7.8.33). Catalysed by UDP-GlcNAc:undecaprenyl-phosphate/decaprenyl-phosphate GlcNAc-1-phosphate transferase: tarO (SA268_0698).
  N-Acetyl-alpha-D-glucosaminyl-diphospho-ditrans,octacis-undecaprenol + UDP-N-acetyl-D-mannosamine => N-Acetyl-beta-D-mannosaminyl-(1->4)-N-acetyl-alpha-D-glucosaminyl-diphospho-ditrans,octacis-undecaprenol. UDP-N-acetyl-D-mannosamine + N-Acetyl-alpha-D-glucosaminyl-diphospho-ditrans,octacis-undecaprenol <=> N-Acetyl-beta-D-mannosaminyl-(1->4)-N-acetyl-alpha-D-glucosaminyl-diphospho-ditrans,octacis-undecaprenol + UDP (R06129, EC 2.4.1.187). Catalysed by N-acetylglucosaminyldiphosphoundecaprenol N-acetyl-beta-D-mannosaminyltransferase: tagA (SA268_0590).
  N-Acetyl-beta-D-mannosaminyl-(1->4)-N-acetyl-alpha-D-glucosaminyl-diphospho-ditrans,octacis-undecaprenol + CDP-glycerol => 4-O-[(2R)-1-Glycerophospho]-N-acetyl-beta-D-mannosaminyl-(1->4)-N-acetyl-alpha-D-glucosaminyl-diphospho-ditrans,octacis-undecaprenol. CDP-glycerol + N-Acetyl-beta-D-mannosaminyl-(1->4)-N-acetyl-alpha-D-glucosaminyl-diphospho-ditrans,octacis-undecaprenol <=> CMP + 4-O-[(2R)-1-Glycerophospho]-N-acetyl-beta-D-mannosaminyl-(1->4)-N-acetyl-alpha-D-glucosaminyl-diphospho-ditrans,octacis-undecaprenol (R12860, EC 2.7.8.44). Catalysed by teichoic acid glycerol-phosphate primase: tagB (SA268_0593).
  PolyGroP-WTA + UDP-D-glucose => alpha-Glycosylated WTA. n UDP-D-glucose + PolyGroP-WTA <=> n UDP + alpha-Glycosylated WTA (R12862, EC 2.4.1.52). Catalysed by poly(glycerol-phosphate) alpha-glucosyltransferase: SA268_0517, SA268_0518.
  D-Alanine + alpha-Glycosylated WTA => (Ala)1 (Glc)1 (GlcNAc)1 (Gro)2 (ManNAc)1 (*)1 (P)2 (PP-Und)1. ATP + D-Alanine + alpha-Glycosylated WTA <=> AMP + Diphosphate + G13180 (R12863, EC 6.1.1.13). Catalysed by D-alanine--poly(phosphoribitol) ligase subunit 1: dltA; membrane protein involved in D-alanine export: dltB; D-alanine transfer protein: dltD; D-alanine--poly(phosphoribitol) ligase subunit 2: dltC.
  CDP-ribitol + Und-PP-GlcNAc-ManNAc-GroP-RboP => PolyRboP-WTA. n CDP-ribitol + Und-PP-GlcNAc-ManNAc-GroP-RboP <=> n CMP + PolyRboP-WTA (R12865, EC 2.7.8.47). Catalysed by CDP-ribitol ribitolphosphotransferase / teichoic acid ribitol-phosphate polymerase: SA268_0223, SA268_0227.
  D-Alanine + beta-Glycosylated WTA => (Ala)1 (Glc)1 (GlcNAc)1 (Gro)1 (ManNAc)1 (Rib-ol)2 (*)1 (P)3 (PP-Und)1. ATP + D-Alanine + beta-Glycosylated WTA <=> AMP + Diphosphate + G13171 (R12867, EC 6.1.1.13). Catalysed by D-alanine--poly(phosphoribitol) ligase subunit 1: dltA; membrane protein involved in D-alanine export: dltB; D-alanine transfer protein: dltD; D-alanine--poly(phosphoribitol) ligase subunit 2: dltC.
  CDP-glycerol + 4-O-[(2R)-1-Glycerophospho]-N-acetyl-beta-D-mannosaminyl-(1->4)-N-acetyl-alpha-D-glucosaminyl-diphospho-ditrans,octacis-undecaprenol => (GlcNAc)1 (Gro)2 (ManNAc)1 (P)2 (PP-Und)1. CDP-glycerol + 4-O-[(2R)-1-Glycerophospho]-N-acetyl-beta-D-mannosaminyl-(1->4)-N-acetyl-alpha-D-glucosaminyl-diphospho-ditrans,octacis-undecaprenol <=> CMP + G13172 (R12868, EC 2.7.8.45). Catalysed by teichoic acid glycerol-phosphate transferase: tarF (SA268_0224).
  (GlcNAc)1 (Gro)2 (ManNAc)1 (P)2 (PP-Und)1 + CDP-ribitol => (GlcNAc)1 (Gro)2 (ManNAc)1 (Rib-ol)1 (*)1 (P)3 (PP-Und)1. n CDP-ribitol + G13172 <=> n CMP + G13173 (R12869, EC 2.7.8.14). Catalysed by CDP-ribitol ribitolphosphotransferase / teichoic acid ribitol-phosphate polymerase: SA268_0223, SA268_0227.
  D-Alanine + alpha-O-GlcNAcylated WTA => (Ala)1 (GlcNAc)2 (Gro)2 (ManNAc)1 (Rib-ol)1 (*)1 (P)3 (PP-Und)1. ATP + D-Alanine + alpha-O-GlcNAcylated WTA <=> AMP + Diphosphate + G13175 (R12871, EC 6.1.1.13). Catalysed by D-alanine--poly(phosphoribitol) ligase subunit 1: dltA; membrane protein involved in D-alanine export: dltB; D-alanine transfer protein: dltD; D-alanine--poly(phosphoribitol) ligase subunit 2: dltC.
  (GlcNAc)1 (Gro)2 (ManNAc)1 (Rib-ol)1 (*)1 (P)3 (PP-Und)1 + UDP-N-acetyl-D-glucosamine => beta-O-GlcNAcylated WTA. n UDP-N-acetyl-D-glucosamine + G13173 <=> n UDP + beta-O-GlcNAcylated WTA (R12872, EC 2.4.1.355). Catalysed by poly(ribitol-phosphate) beta-N-acetylglucosaminyltransferase: SA268_0228.
  D-Alanine + beta-O-GlcNAcylated WTA => (Ala)1 (GlcNAc)2 (Gro)2 (ManNAc)1 (Rib-ol)1 (*)1 (P)3 (PP-Und)1. ATP + D-Alanine + beta-O-GlcNAcylated WTA <=> AMP + Diphosphate + G13177 (R12873, EC 6.1.1.13). Catalysed by D-alanine--poly(phosphoribitol) ligase subunit 1: dltA; membrane protein involved in D-alanine export: dltB; D-alanine transfer protein: dltD; D-alanine--poly(phosphoribitol) ligase subunit 2: dltC.
  D-Alanine + (GlcNAc)2 (Gro)2 (ManNAc)1 (Rib-ol)1 (*)1 (P)3 (PP-Und)1 => (Ala)1 (GlcNAc)2 (Gro)2 (ManNAc)1 (Rib-ol)1 (*)1 (P)3 (PP-Und)1. ATP + D-Alanine + G13178 <=> AMP + Diphosphate + G13179 (R12875, EC 6.1.1.13). Catalysed by D-alanine--poly(phosphoribitol) ligase subunit 1: dltA; membrane protein involved in D-alanine export: dltB; D-alanine transfer protein: dltD; D-alanine--poly(phosphoribitol) ligase subunit 2: dltC.
  UDP-N-acetyl-alpha-D-glucosamine => UDP-2-acetamido-4-dehydro-2,6-dideoxyglucose. UDP-N-acetyl-alpha-D-glucosamine <=> UDP-2-acetamido-4-dehydro-2,6-dideoxyglucose + H2O (R10266, EC 4.2.1.135). Catalysed by UDP-N-acetylglucosamine 4,6-dehydratase: capD (SA268_0131).
  UDP-D-glucose + 1,2-Diacyl-sn-glycerol => beta-Glc-DAG. UDP-D-glucose + 1,2-Diacyl-sn-glycerol <=> UDP + beta-Glc-DAG (R12898, EC 2.4.1.315). Catalysed by processive 1,2-diacylglycerol beta-glucosyltransferase: ugtP (SA268_0904).
  UDP-D-glucose + beta-Glc-DAG => Glc2-DAG. UDP-D-glucose + beta-Glc-DAG <=> UDP + Glc2-DAG (R12899, EC 2.4.1.315). Catalysed by processive 1,2-diacylglycerol beta-glucosyltransferase: ugtP.
  Phosphatidylglycerol + Glc2-DAG => GroP-Glc2DAG. Phosphatidylglycerol + Glc2-DAG <=> 1,2-Diacyl-sn-glycerol + GroP-Glc2DAG (R12900, EC 2.7.8.20). Catalysed by lipoteichoic acid synthase: SA268_0671.
  Phosphatidylglycerol + GroP-Glc2DAG => Polyglycerolphosphate lipoteichoic acid. n Phosphatidylglycerol + GroP-Glc2DAG <=> n 1,2-Diacyl-sn-glycerol + Polyglycerolphosphate lipoteichoic acid (R12901). Catalysed by lipoteichoic acid synthase: SA268_0671.
  Phosphatidylglycerol + GroP-Gal-Glc-DAG => Polyglycerolphosphate lipoteichoic acid. n Phosphatidylglycerol + GroP-Gal-Glc-DAG <=> n 1,2-Diacyl-sn-glycerol + Polyglycerolphosphate lipoteichoic acid (R12813). Catalysed by lipoteichoic acid synthase: SA268_0671.

Other genes on the map:
  SA268_0944: putative exported protein [K01005; EC 2.7.8.-]
  msrR (SA268_1259): putative membrane protein [K01005; EC 2.7.8.-]
  SA268_2212: putative exported protein [K01005; EC 2.7.8.-]

This pathway is Teichoic acid biosynthesis - Staphylococcus aureus subsp. aureus SA268 (CA-MRSA).
KEGG pathway saug00552
Class: Metabolism > Glycan biosynthesis and metabolism

Teichoic acids (TAs) are a class of cell surface glycopolymers found in the cell wall of Gram-positive bacteria. They are anionic polymers consisting of glycerol phosphate (GroP) or ribitol phosphate (RboP) repeat units linked by phosphodiester bonds. There are two types of teichoic acids: wall teichoic acid (WTA), which is attached to peptidoglycan by a disaccharide linkage unit, and lipoteichoic acid (LTA), which is attached to the plasma membrane by the Glc-DAG anchor. The repat units of both WTA and LTA may further be modified by glycosyl residues and/or D-alanine esters, generating structural variations.
